547043.6.PATRIC.KEGGprot.bhi (csbl/cdifficile_diet_interactions): Glucosinolate biosynthesis
Organism: an organism or community that the file does not name
6 reactions and 1 gene.
The model file names no subsystems; reactions are grouped by the subsystem or pathway that their identifiers have in BiGG, VMH, KEGG or MetaCyc, so a group may be only a fragment of its pathway.
The model names genes by KEGG entries, such as bpsc:BBPC_0188. These are probably homologs, not this organism's own genes.

1. 2-(2'-methylthio)ethylmalate hydroxymutase, EC 5.4.4.-
   2-(2'-Methylthio)ethylmalate ⇌ 3-(2'-Methylthio)ethylmalate  (cytosol)
   Genes: bpsc:BBPC_0188

2. 2-(3'-methylthio)heptylmalate hydroxymutase, EC 5.4.4.-
   2-(7'-Methylthio)heptylmalate ⇌ 3-(7'-Methylthio)heptylmalate  (cytosol)
   Genes: bpsc:BBPC_0188

3. 2-(3'-methylthio)butylmalate hydroxymutase, EC 5.4.4.-
   2-(4'-Methylthio)butylmalate ⇌ 3-(4'-Methylthio)butylmalate  (cytosol)
   Genes: bpsc:BBPC_0188

4. 2-(3'-methylthio)pentylmalate hydroxymutase, EC 5.4.4.-
   2-(5'-Methylthio)pentylmalate ⇌ 3-(5'-Methylthio)pentylmalate  (cytosol)
   Genes: bpsc:BBPC_0188

5. 2-(3'-methylthio)hexylmalate hydroxymutase, EC 5.4.4.-
   2-(6'-Methylthio)hexylmalate ⇌ 3-(6'-Methylthio)hexylmalate  (cytosol)
   Genes: bpsc:BBPC_0188

6. 2-(3'-methylthio)propylmalate hydroxymutase, EC 5.4.4.-
   2-(3'-Methylthio)propylmalate ⇌ 3-(3'-Methylthio)propylmalate  (cytosol)
   Genes: bpsc:BBPC_0188